YL44 (AGStecher/OMM12-Resource): tunicamycin biosynthesis
Organism: Akkermansia muciniphila
15 reactions and 1 gene.

- H2O + NAD → 2 H+ + AMP + Nicotinamide ribonucleotide in the cytosol. NAD+ phosphohydrolase (EC 3.6.1.23, 3.6.1.9, 3.6.1.19), encoded by QQR32697_1.
- H2O + FAD → 2 H+ + AMP + FMN in the cytosol. FAD nucleotidohydrolase (EC 3.6.1.23, 3.6.1.9, 3.6.1.19), encoded by QQR32697_1.
- H2O + UDP-glucose → 2 H+ + UMP + Glucose-1-phosphate in the cytosol. UDP-glucose glucophosphohydrolase (EC 3.6.1.23, 3.6.1.9, 3.6.1.19), encoded by QQR32697_1.
- H2O + GTP → PPi + 2 H+ + GMP in the cytosol. GTP diphosphohydrolase (diphosphate-forming) (EC 3.6.1.23, 3.6.1.9, 3.6.1.19), encoded by QQR32697_1.
- H2O + 3-phosphoadenylylsulfate → 2 H+ + Adenosine 3-5-bisphosphate + Sulfate in the cytosol. 3'-phosphoadenylyl-sulfate sulfohydrolase (EC 3.6.1.23, 3.6.1.9, 3.6.1.19), encoded by QQR32697_1.
- H2O + UTP → PPi + 2 H+ + UMP in the cytosol. Uridine triphosphate pyrophosphohydrolase (EC 3.6.1.23, 3.6.1.9, 3.6.1.19), encoded by QQR32697_1.
- H2O + ITP → PPi + 2 H+ + IMP in the cytosol. Inosine 5'-triphosphate pyrophosphohydrolase (EC 3.6.1.23, 3.6.1.9, 3.6.1.19), encoded by QQR32697_1.
- H2O + dGTP → PPi + 2 H+ + dGMP in the cytosol. 2'-Deoxyguanosine 5'-triphosphate diphosphohydrolase (EC 3.6.1.23, 3.6.1.9, 3.6.1.19), encoded by QQR32697_1.
- H2O + dUTP → PPi + 2 H+ + dUMP in the cytosol. dUTP nucleotidohydrolase (EC 3.6.1.23, 3.6.1.9, 3.6.1.19), encoded by QQR32697_1.
- H2O + XTP → PPi + 2 H+ + XMP in the cytosol. XTP pyrophosphohydrolase (EC 3.6.1.23, 3.6.1.9, 3.6.1.19), encoded by QQR32697_1.
- H2O + Deamido-NAD → 2 H+ + AMP + Nicotinate ribonucleotide in the cytosol. Deamino-NAD+ nucleotidohydrolase (EC 3.6.1.23, 3.6.1.9, 3.6.1.19), encoded by QQR32697_1.
- H2O + Dephospho-CoA → 2 H+ + AMP + Phosphopantetheine in the cytosol. Dephospho-CoA nucleotidohydrolase (EC 3.6.1.23, 3.6.1.9, 3.6.1.19), encoded by QQR32697_1.
- H2O + dITP → PPi + 2 H+ + dIMP in the cytosol. 2'-Deoxyinosine-5'-triphosphate pyrophosphohydrolase (EC 3.6.1.23, 3.6.1.9, 3.6.1.19), encoded by QQR32697_1.
- H2O + Dinucleotide → 2 Mononucleotide in the cytosol. Dinucleotide nucleotidohydrolase (EC 3.6.1.23, 3.6.1.9, 3.6.1.19), encoded by QQR32697_1.
- H2O + 6-Thioinosine-5'-triphosphate → PPi + H+ + 6-Thioinosine 5'-monophosphate in the cytosol. inosine triphosphate pyrophosphatase (EC 3.6.1.23, 3.6.1.9, 3.6.1.19), encoded by QQR32697_1.